One subsystem of Clostridium_butyricum_E4_str__BoNT_E_BL5262_SEED_model (marcelo-nd/bacarena_DF), a genome-scale metabolic model of Clostridium butyricum: 14 reactions and 14 genes.
The model file names no subsystems; reactions are grouped by the subsystem or pathway that their identifiers have in BiGG, VMH, KEGG or MetaCyc, so a group may be only a fragment of its pathway.

- (R)-3-Hydroxybutanoyl-CoA <-> H2O + Crotonyl-CoA in the cytosol_0. (3R)-3-Hydroxybutanoyl-CoA hydro-lyase (EC 4.2.1.55), encoded by fig|632245.3.peg.1306.
- H2O + DMF <-> Formate + (CH3)2NH in the cytosol_0. N,N-Dimethylformamide amidohydrolase (EC 3.5.1.56), encoded by fig|632245.3.peg.254.
- NAD + Formate -> NADH + CO2 in the cytosol_0. Formate:NAD+ oxidoreductase (EC 1.17.1.9, 1.2.1.2), encoded by fig|632245.3.peg.274.
- H2O + N-Formyl-L-methionylaminoacyl-tRNA <-> Formate + H+ + L-Methionylaminoacyl-tRNA in the cytosol_0. N-Formyl-L-methionylaminoacyl-tRNA amidohydrolase (EC 3.5.1.27), encoded by fig|632245.3.peg.2429.
- NAD + Glycerate <-> NADH + H+ + Tartronate semialdehyde in the cytosol_0. Glycerate NAD oxidoreductase (EC 1.1.1.60), encoded by fig|632245.3.peg.1744 or fig|632245.3.peg.1744.
- NADP + Glycerate <-> NADPH + H+ + Tartronate semialdehyde in the cytosol_0. Glycerate NADP oxidoreductase (EC 1.1.1.60), encoded by fig|632245.3.peg.1744 or fig|632245.3.peg.1744.
- Tartrate -> H2O + Oxaloacetate in the cytosol_0. R tartrate hydro lyase oxaloacetate forming (EC 4.2.1.32), encoded by fig|632245.3.peg.1440 or fig|632245.3.peg.1441.
- ATP + CoA + Oxalate <-> PPi + AMP + Oxalyl-CoA in the cytosol_0. Oxalate:CoA ligase (AMP-forming) (EC 6.2.1.8), encoded by fig|632245.3.peg.1693.
- NAD + Glycine + Tetrahydrofolate <-> NADH + CO2 + NH3 + 5-10-Methylenetetrahydrofolate in the cytosol_0. glycine synthase (EC 1.4.4.2, 1.8.1.4, 2.1.2.10), encoded by fig|632245.3.peg.3336.
- 4-Hydroxy-2-oxoglutarate <-> Pyruvate + Glyoxalate in the cytosol_0. 4 hydroxy 2 oxoglutarate glyoxylate lyase pyruvate forming (EC 4.1.3.16, 4.1.3.42), encoded by ((fig|632245.3.peg.2279 or fig|632245.3.peg.1832) and (fig|632245.3.peg.2279 or fig|632245.3.peg.1832)) or (fig|632245.3.peg.2279 or fig|632245.3.peg.1832).
- H2O + 2-Phosphoglycolate -> Phosphate + Glycolate in the cytosol_0. 2-Phosphoglycolate phosphohydrolase (EC 3.1.3.18), encoded by fig|632245.3.peg.3000.
- NAD + 1,2-Ethanediol <-> NADH + H+ + Glycolaldehyde in the cytosol_0. 1 2 Ethanediol NAD oxidoreductase (EC 1.1.1.77), encoded by fig|632245.3.peg.3793.
- H+ + Hydroxypyruvate <-> CO2 + Glycolaldehyde in the cytosol_0. hydroxypyruvate carboxy lyase glycolaldehyde forming (EC 4.1.1.40), encoded by fig|632245.3.peg.1838.
- Hydroxypyruvate -> Tartronate semialdehyde in the cytosol_0. hydroxypyruvate aldose ketose isomerase (EC 5.3.1.22), encoded by unknown gene.

Subsystem: Glyoxylate and dicarboxylate metabolism